B_longum_NCC2705 (cumbof/muODE): 6-hydroxymethyl-dihydropterin diphosphate biosynthesis IV (Plasmodium)
Organism: an organism or community that the file does not name
5 reactions and 1 gene.

reaction | equation | compartment | EC | gene rule | PMID
rxn00299_c0: GTP 7,8-8,9-dihydrolase | H2O + GTP => 2 H+ + Formate + 7,8-Dihydroneopterin 3'-triphosphate | cytosol | 3.5.4.16 | NC_004307_2_1704 | -
rxn03419_c0: formamidopyrimidine nucleoside triphosphate amidohydrolase | H2O + Formamidopyrimidine nucleoside triphosphate <=> H+ + Formate + 2,5-Diaminopyrimidine nucleoside triphosphate | cytosol | 3.5.4.16 | NC_004307_2_1704 | -
rxn03421_c0: 2,5-Diaminopyrimidine nucleoside triphosphate mutase | 2,5-Diaminopyrimidine nucleoside triphosphate <=> 2,5-Diamino-6-(5'-triphosphoryl-3',4'-trihydroxy-2'-oxopentyl)- amino-4-oxopyrimidine | cytosol | 3.5.4.16 | NC_004307_2_1704 | -
rxn03174_c0: 2-Amino-4-hydroxy-6-(erythro-1,2,3-trihydroxypropyl) dihydropteridine triphosphate hydrolase | 2,5-Diamino-6-(5'-triphosphoryl-3',4'-trihydroxy-2'-oxopentyl)- amino-4-oxopyrimidine => H2O + 7,8-Dihydroneopterin 3'-triphosphate | cytosol | 3.5.4.16 | NC_004307_2_1704 | -
rxn00302_c0: GTP 8,9-hydrolase | H2O + GTP => H+ + Formamidopyrimidine nucleoside triphosphate | cytosol | 3.5.4.16 | NC_004307_2_1704 | -